One subsystem of 498718.3 (emmamglass/ProbioticsAndWomensHealth), a genome-scale metabolic model of Slackia equolifaciens: 12 reactions and 6 genes.
The model file names no subsystems; reactions are grouped by the subsystem or pathway that their identifiers have in BiGG, VMH, KEGG or MetaCyc, so a group may be only a fragment of its pathway.
The model names genes by KEGG entries, such as bih:BIP78_1183. These are probably homologs, not this organism's own genes.

reaction | equation | compartment | EC | gene rule | PMID
Pyridoxine:oxygen oxidoreductase (deaminating) | Pyridoxol + O2 → Pyridoxal + H2O2 | cytosol | 1.1.3.12, 1.4.3.5 | bih:BIP78_1183 | -
Rxnbwi-11.D | ATP + Pyridoxal ⇌ ADP + Pyridoxal phosphate + H+ | cytosol | 2.7.1.35 | shi:Shel_26290 | -
PYRIDOXINE-4-DEHYDROGENASE-RXN | NADP + Pyridoxol ⇌ NADPH + H+ + Pyridoxal | cytosol | 1.1.1.65 | bur:Bcep18194_B2855 | -
Pyridoxamine:oxygen oxidoreductase (deaminating) | PM + H2O + O2 → NH3 + H2O2 + Pyridoxal | cytosol | 1.4.3.5 | bih:BIP78_1183 | -
2.7.1.35 (Plastidal) | ATP + Pyridoxol ⇌ ADP + H+ + Pyridoxine phosphate | cytosol | 2.7.1.-, 2.7.1.35 | shi:Shel_26290 | -
1.4.3.5 (Plastidal) | O2 + Pyridoxine phosphate → Pyridoxal phosphate + H2O2 | cytosol | 1.4.3.5 | bih:BIP78_1183 | -
2.7.1.35 (Plastidal) | ATP + PM ⇌ ADP + H+ + Pyridoxamine phosphate | cytosol | 2.7.1.35 | shi:Shel_26290 | -
1.4.3.5 (Plastidal) | Pyridoxamine phosphate + H2O + O2 → NH3 + Pyridoxal phosphate + H2O2 | cytosol | 1.4.3.5 | bih:BIP78_1183 | -
O-Phospho-4-hydroxy-L-threonine phospho-lyase (adding water) | 4-(Phosphonooxy)-threonine + H2O → 4-Hydroxy-L-threonine + Phosphate | cytosol | 4.2.3.1 | shi:Shel_16070 | -
O-Phospho-4-hydroxy-L-threonine:2-oxoglutarate aminotransferase | 4-(Phosphonooxy)-threonine + 2-Oxoglutarate ⇌ 2-Oxo-3-hydroxy-4-phosphobutanoate + L-Glutamate | cytosol | 2.6.1.52 | shi:Shel_28230 | -
NAD-dependent threonine 4-phosphate dehydrogenase | NAD + 4-(Phosphonooxy)-threonine ⇌ 2-Amino-3-oxo-4-phosphonooxybutyrate + NADH + H+ | cytosol | 1.1.1.262 | rhj:HZY79_12550 | -
rxn05116 | H+ + 2-Amino-3-oxo-4-phosphonooxybutyrate → 3-Amino-2-oxopropyl phosphate + CO2 | cytosol | - | rhj:HZY79_12550 | -

Genes: bih:BIP78_1183, shi:Shel_26290, bur:Bcep18194_B2855, shi:Shel_16070, shi:Shel_28230, rhj:HZY79_12550

Subsystem: Vitamin B6 metabolism